AGORA2 Escherichia coli O127 H27 str C43 90: Phenylalanine metabolism
Organism: Escherichia coli O127 H27 str C43 90
27 reactions and 28 genes.

reaction | equation | compartment | EC | gene rule | PMID
3HCINNMH: 3-hydroxycinnamate hydroxylase | 3-hydroxycinnamic acid + H+ + NADH + O2 -> 2,3-dihydroxicinnamic acid + H2O + NAD+ | cytosol | 1.14.13.- | C4390_RS21590 | -
3HPPPNH: 3-(3-hydroxy-phenyl)propionate hydroxylase | 3-(3-hydroxy-phenyl)propionate + H+ + NADH + O2 -> 3-(2,3-Dihydroxyphenyl)propanoate + H2O + NAD+ | cytosol | 1.14.13.- | C4390_RS21590 | -
CINNDO: Cinnamate dioxygenase | trans-Cinnamate + H+ + NADH + O2 -> cis-3-(3-carboxyethenyl)-3,5-cyclohexadiene-1,2-diol + NAD+ | cytosol | 1.14.12.19, 1.14.12.- | C4390_RS11320 or C4390_RS11315 | -
DHCIND: 2,3-dihydroxycinnamate dehydrogenase | cis-3-(3-carboxyethenyl)-3,5-cyclohexadiene-1,2-diol + NAD+ -> 2,3-dihydroxicinnamic acid + H+ + NADH | cytosol | 1.3.1.87 | C4390_RS11305 | -
DDPA: 3-deoxy-D-arabino-heptulosonate 7-phosphate synthetase | D-Erythrose 4-phosphate + H2O + Phosphoenolpyruvate -> 2-Dehydro-3-deoxy-D-arabino-heptonate 7-phosphate + phosphate | cytosol | 4.1.2.15 | (C4390_RS00695 or C4390_RS15720 or C4390_RS11030) and unknown genes | -
DHQS: 3-dehydroquinate synthase | 2-Dehydro-3-deoxy-D-arabino-heptonate 7-phosphate -> 3-Dehydroquinate + phosphate | cytosol | 4.2.3.4 | C4390_RS07240 | -
DHQTi: 3-dehydroquinate dehydratase, irreversible | 3-Dehydroquinate -> 3-Dehydroshikimate + H2O | cytosol | 4.2.1.10 | C4390_RS15780 | -
SHK3Dr: shikimate dehydrogenase | 3-Dehydroshikimate + H+ + NADPH <-> NADP+ + Shikimate | cytosol | 1.1.1.25 | C4390_RS00535 or C4390_RS15785 | -
SHKK: shikimate kinase | ATP + Shikimate -> ADP + H+ + Shikimate 5-phosphate | cytosol | 2.7.1.71 | 1090929.3.3521_1.peg | -
PSCVT: 3-phosphoshikimate 1-carboxyvinyltransferase | Phosphoenolpyruvate + Shikimate 5-phosphate <-> 5-O-(1-Carboxyvinyl)-3-phosphoshikimate + phosphate | cytosol | 2.5.1.19 | 1090929.3.949_6.peg | -
CHORS: chorismate synthase | 5-O-(1-Carboxyvinyl)-3-phosphoshikimate -> chorismate + phosphate | cytosol | 4.2.3.5 | 1090929.3.2404.peg | -
CHORM: chorismate mutase | chorismate -> Prephenate | cytosol | 5.4.99.5 | 1090929.3.2685_10_13.peg or 1090929.3.2686_10_23.peg or 1090929.3.498_10.peg | -
LARGNAT: L-arogenate:2-oxoglutarate aminotransferase | L-Arogenate + Oxaloacetate <-> L-aspartate + Prephenate | cytosol | 2.6.1.57 | 1090929.3.2053_20.peg or 1090929.3.4199_16.peg or 1090929.3.5076_21.peg or 1090929.3.969_21.peg | -
PPNDH: prephenate dehydratase | H+ + Prephenate -> CO2 + H2O + keto-phenylpyruvate | cytosol | 4.2.1.51 | 1090929.3.2685_10_13.peg | -
PHETA1: Phenylalanine Transaminase | 2-Oxoglutarate + L-phenylalanine <-> L-glutamate + keto-phenylpyruvate | cytosol | 2.6.1.1, 2.6.1.42, 2.6.1.5, 2.6.1.57, 2.6.1.58, 2.6.1.9 | 1090929.3.2053_20.peg or 1090929.3.4199_16.peg or 1090929.3.5076_21.peg or 1090929.3.969_21.peg | -
PPOR: Phenylpyruvate:Oxygen Oxidoreductase (Hydroxylating, Decarboxylating) | O2 + keto-phenylpyruvate -> 2-Hydroxyphenylacetate + CO2 | cytosol | 1.13.11.27 | C4390_RS03055 | -
HKNDDH: 2-hydroxy-6-ketonona-2,4-dienedioic acid hydrolase | H2O + 2-Hydroxy-6-oxonona-2,4-diene-1,9-dioate -> H+ + 2-Oxopent-4-enoate + Succinate | cytosol | 3.7.1.- | C4390_RS21580 | -
OP4ENH: 2-oxopent-4-enoate hydratase | H2O + 2-Oxopent-4-enoate -> 4-Hydroxy-2-oxopentanoate | cytosol | 4.2.1.80 | C4390_RS21575 | -
HOPNTAL: 4-hydroxy-2-oxopentanoate aldolase | 4-Hydroxy-2-oxopentanoate -> Acetaldehyde + Pyruvate | cytosol | 4.1.3.39 | C4390_RS21565 | -
HKNTDH: 2-hydroxy-6-ketononotrienedioate hydrolase | H2O + 2-hydroxy-6-ketononatrienedioate -> Fumarate + H+ + 2-Oxopent-4-enoate | cytosol | 3.7.1.14 | C4390_RS21580 | -
MELTOX: Melilotate 3-monooxygenase | H+ + Melilotate + NADH + O2 -> 3-(2,3-Dihydroxyphenyl)propanoate + H2O + NAD+ | cytosol | 1.14.13.4 | C4390_RS21590 | -
PPPNDO: Phenylpropanoate Dioxygenase | H+ + NADH + O2 + Phenylpropanoate -> cis-3-(3-carboxyethyl)-3,5-cyclohexadiene-1,2-diol + NAD+ | cytosol | 1.14.12.19 | C4390_RS11320 or C4390_RS11315 or (C4390_RS11310 and C4390_RS11300) | -
DHPPD: 2,3-dihydroxyphenylpropionate dehydrogenase | cis-3-(3-carboxyethyl)-3,5-cyclohexadiene-1,2-diol + NAD+ -> 3-(2,3-Dihydroxyphenyl)propanoate + H+ + NADH | cytosol | 1.3.1.87 | C4390_RS11305 | -
r0545: Phenylacetaldehyde:NAD+ Oxidoreductase Phenylalanine Metabolism Styrene Degradation | H2O + NAD+ + phenylacetaldehyde -> 2 H+ + NADH + phenylacetate | cytosol | 1.2.1.5 | C4390_RS19895 | -
PACCOAL: Phenylacetate Coenzyme A Ligase | ATP + CoA + phenylacetate -> AMP + phenylacetyl-CoA(4-) + Diphosphate | cytosol | 6.2.1.30 | - | -
PHACOAO: predicted multicomponent oxygenase/reductase subunit for phenylacetic acid degradation | H2O + O2 + phenylacetyl-CoA(4-) -> cis-dihydrodiol derivative of phenylacetyl-CoA | cytosol | 1.14.13.149 | - | -
KACOAT2: Beta-ketoadipyl-CoA thiolase | CoA + cis-dihydrodiol derivative of phenylacetyl-CoA + H2O -> Acetyl-CoA + 3-hydroxyadipyl-CoA | cytosol | 2.3.1.16 | - | -

Genes: C4390_RS21590, 1090929.3.2685_10_13.peg, 1090929.3.2686_10_23.peg, 1090929.3.498_10.peg, 1090929.3.2404.peg, C4390_RS11320, C4390_RS11315, C4390_RS00695, C4390_RS15720, C4390_RS11030, C4390_RS11305, C4390_RS07240, C4390_RS15780, C4390_RS21580, C4390_RS21565, 1090929.3.2053_20.peg, 1090929.3.4199_16.peg, 1090929.3.5076_21.peg, 1090929.3.969_21.peg, C4390_RS21575, C4390_RS03055, C4390_RS11310, C4390_RS11300, 1090929.3.949_6.peg, C4390_RS00535, C4390_RS15785, 1090929.3.3521_1.peg, C4390_RS19895